AGORA 1.03 Kocuria rhizophila DC2201: genome-scale metabolic model of Kocuria rhizophila DC2201
AGORA reconstructs the metabolism of human gut microbes semi-automatically (Magnusdottir et al. 2017, PMID 27893703).

The model has 1250 reactions, 1092 metabolites and 752 genes. Metabolites by compartment: cytosol 963, extracellular space 129.

Subsystems (reactions, genes):
- Transport, extracellular: 146, 72
- Exchange/demand reaction: 137, 103
- Fatty acid synthesis: 121, 16
- Glycerophospholipid metabolism: 83, 19
- Nucleotide interconversion: 62, 41
- Valine, leucine, and isoleucine metabolism: 42, 38
- Cell wall biosynthesis: 30, 14
- Lipopolysaccharide biosynthesis: 29, 4
- Glycolysis/gluconeogenesis: 28, 39
- Folate metabolism: 28, 20
- Methionine and cysteine metabolism: 24, 19
- Citric acid cycle: 21, 31
- Glycine, serine, alanine, and threonine metabolism: 21, 30
- Arginine and proline metabolism: 20, 22
- NAD metabolism: 19, 15
- Peptide metabolism: 18, 5
- Terpenoid backbone biosynthesis: 18, 9
- Pentose phosphate pathway: 18, 17
- Histidine metabolism: 17, 19
- Vitamin B2 metabolism: 16, 14
- Reactions with no subsystem: 15, 16
- Fructose and mannose metabolism: 15, 12
- Aminosugar metabolism: 13, 9
- CoA synthesis: 12, 13
- Propanoate metabolism: 12, 20
- Pyruvate metabolism: 12, 16
- Starch and sucrose metabolism: 12, 6
- Phenylalanine metabolism: 12, 16
- Butanoate metabolism: 11, 17
- Glutamate metabolism: 11, 13
- Purine catabolism: 11, 10
- Purine synthesis: 11, 11
- Ubiquinone and other terpenoid-quinone biosynthesis: 11, 10
- Pyrimidine synthesis: 11, 13
- Pyrimidine catabolism: 11, 7
- Tryptophan metabolism: 10, 10
- Heme synthesis: 10, 10
- Glyoxylate and dicarboxylate metabolism: 10, 12
- Vitamin B12 metabolism: 9, 2
- Alanine and aspartate metabolism: 9, 9
- Tyrosine metabolism: 8, 13
- Lysine metabolism: 8, 7
- Vitamin B6 metabolism: 8, 10
- Fatty acid oxidation: 8, 5
- Thiamine metabolism: 8, 5
- Sulfur metabolism: 7, 9
- Pentose and glucuronate interconversions: 6, 6
- Urea cycle: 6, 5
- Unassigned: 6, 7
- beta-Alanine metabolism: 5, 6
- Biotin metabolism: 5, 8
- Oxidative phosphorylation: 5, 7
- Nucleotide salvage pathway: 4, 5
- Galactose metabolism: 4, 5
- Cholesterol metabolism: 4, 4
- Inositol phosphate metabolism: 4, 2
- Benzoate degradation: 3, 5
- Miscellaneous: 3, 4
- ROS detoxification: 3, 6
- Ascorbate and aldarate metabolism: 2, 2
- Nucleotide sugar metabolism: 2, 1
- tRNA Charging: 2, 2
- Squalene and cholesterol synthesis: 2, 3
- Nitrogen metabolism: 2, 1
- Bile acid synthesis: 2, 6
- Glutathione metabolism: 1, 5
- Tetrahydrobiopterin metabolism: 1, 1
- Vitamin A metabolism: 1, 5
- Lipoate metabolism: 1, 2
- Selenoamino acid metabolism: 1, 1
- Others: 1, 1
- CoA catabolism: 1, 1

Biomass reaction biomass514: 0.0030965 10-Formyltetrahydrofolate + 0.0030965 2-Demethylmenaquinone 8 + 0.0030965 5-Methyltetrahydrofolate + 0.0030965 acyl carrier protein + 0.025011 Peptidoglycan polymer (n subunits) + 0.0030965 Adenosylcobalamin + 0.42793 L-alanine + 0.0030965 S-Adenosyl-L-methionine + 0.2467 L-argininium(1+) + 0.20083 L-asparagine + 0.20083 L-aspartate(1-) + 40.1102 ATP + 0.0030965 calcium(2+) + 0.0030965 Chloride + 0.010648 cardiolipin (tetraoctadecanoyl, n-C18:0) + 0.010648 cardiolipin (14-methyl-hexadecanoyl, anteiso-C17) + 0.010648 cardiolipin (15-methyl-hexadecanoyl, iso-C17) + 0.0030965 Coenzyme A + 0.0030965 Co2+ + 0.025011 core oligosaccharide lipid A + 0.084104 CTP + 0.0030965 Cu2+ + 0.076146 L-cysteine + 0.0092375 dATP + 0.022797 dCTP + 0.022797 dGTP + DNA replication + 0.0092375 dTTP + 0.0030965 Flavin adenine dinucleotide oxidized + 0.0030965 Fe2+ + 0.0030965 Fe3+ + 0.21909 L-glutamine + 0.21909 L-glutamate(1-) + 0.50987 Glycine + 0.0030965 Reduced glutathione + 0.13541 GTP + 35.5403 Water + 0.079264 L-histidine + 0.2418 L-isoleucine + 0.0030965 potassium + 0.37539 L-leucine + 0.28544 L-lysinium(1+) + 0.1278 L-methionine + 0.0030965 magnesium + 0.0030965 Mn2+ + 0.0030965 Menaquinone 8 + 0.0030965 Nicotinamide adenine dinucleotide + 0.0030965 Nicotinamide adenine dinucleotide phosphate + 0.010648 phosphatidylethanolamine (dioctadecanoyl, n-C18:0) + 0.010648 Phosphatidylethanolamine (14-methyl-hexadecanoyl, anteiso-C17) + 0.010648 Phosphatidylethanolamine (15-methyl-hexadecanoyl, iso-C17) + 0.010648 Phosphatidylglycerol (dioctadecanoyl, n-C18:0) + 0.010648 Phosphatidylglycerol (14-methyl-hexadecanoyl, anteiso-C17) + 0.010648 Phosphatidylglycerol (15-methyl-hexadecanoyl, iso-C17) + 0.15452 L-phenylalanine + 0.0030965 Protoheme + 0.18435 L-proline + Protein biosynthesis + 0.0030965 Putrescine + 0.0030965 Pyridoxal 5-phosphate + 0.0030965 Ubiquinone-8 + 0.0030965 Riboflavin + RNA transcription + 0.17946 L-serine + 0.0030965 Siroheme + 0.0030965 sulfate + 0.0030965 Spermidine + 0.0030965 5,6,7,8-Tetrahydrofolate + 0.0030965 Thiamine diphosphate + 0.21107 L-threonine + 0.047202 L-tryptophan + 0.12068 L-tyrosine + 0.025011 Undecaprenyl diphosphate + 0.090832 UTP + 0.35223 L-valine + 0.0030965 Zinc => 0.025011 Peptidoglycan polymer (n-1 subunits) + 40 ADP + 0.0030965 apoprotein + Produced biomass + 0.0030965 Cobinamide + 0.0030965 5,6-Dimethylbenzimidazole + 40 proton + 39.9969 hydrogenphosphate + 0.48459 Diphosphate